One subsystem of Coprococcus eutactus ATCC 27759 (cgj-tang/MAMBO_MCMC_run), a genome-scale metabolic model of Coprococcus eutactus ATCC 27759: 4 reactions and 3 genes.
The model file names no subsystems; reactions are grouped by the subsystem or pathway that their identifiers have in BiGG, VMH, KEGG or MetaCyc, so a group may be only a fragment of its pathway.

- 3-phosphonatooxypyruvate(3-) + L-glutamate(1-) => 2-Oxoglutarate + O-Phospho-L-serine in the cytosol. phosphoserine transaminase (EC 2.6.1.52), encoded by 411474.6.peg.206 [g428].
- H2O + O-Phospho-L-serine => phosphate + L-serine in the cytosol. phosphoserine phosphatase (L-serine) (EC 3.1.3.3), no gene assigned.
- L-serine + 5,6,7,8-Tetrahydrofolate <=> Glycine + H2O + 5,10-Methylenetetrahydrofolate in the cytosol. glycine hydroxymethyltransferase, reversible (EC 2.1.2.1), encoded by 411474.6.peg.466 [g235].
- H2O + O2 + Sarcosine => formaldehyde + Glycine + Hydrogen peroxide in the cytosol. sarcosine oxidase (EC 1.5.3.1), encoded by 0000000.0.peg.441 [g453].

Subsystem: Glycine and Serine Metabolism